One subsystem of Lactobacillus reuteri strain KLR3003 (Tjmoutinho/Lactobacillus), a genome-scale metabolic model of Limosilactobacillus reuteri: 9 reactions and 5 genes.
The model file names no subsystems; reactions are grouped by the subsystem or pathway that their identifiers have in BiGG, VMH, KEGG or MetaCyc, so a group may be only a fragment of its pathway.

1. L-Tyrosine:2-oxoglutarate aminotransferase, EC 2.6.1.1, 2.6.1.5, 2.6.1.57
   2-Oxoglutarate + L-Tyrosine ⇌ L-Glutamate + p-hydroxyphenylpyruvate  (cytosol)
   Genes: 1598_._300_._peg_._1653 or 1598_._300_._peg_._1700 or 1598_._300_._peg_._490

2. O-Succinylbenzoate:CoA ligase (AMP-forming), EC 6.2.1.26
   ATP + CoA + Succinylbenzoate → PPi + AMP + H+ + Succinylbenzoyl-CoA  (cytosol)
   Genes: 1598_._300_._peg_._1004

3. 4-(2-carboxyphenyl)-4-oxobutanoyl-CoA dehydratase (cyclizing), EC 4.1.3.36
   H+ + Succinylbenzoyl-CoA → H2O + 1,4-Dihydroxy-2-naphthoyl-CoA  (cytosol)
   Genes: 1598_._300_._peg_._1005

4. rxn03397_c, EC 2.1.1.201
   S-Adenosyl-L-methionine + 2-Octaprenyl-6-methoxy-1,4-benzoquinone → S-Adenosyl-homocysteine + H+ + 2-Octaprenyl-3-methyl-6-methoxy-1,4-benzoquinone  (cytosol)

5. 2-Octaprenyl-3-methyl-6-methoxy-1,4-benzoquinone ,NADPH2:oxygen oxidoreductase, EC 1.14.13.-
   NADPH + O2 + H+ + 2-Octaprenyl-3-methyl-6-methoxy-1,4-benzoquinone → H2O + NADP + 2-Octaprenyl-3-methyl-5-hydroxy-6-methoxy-1,4-benzoquinone  (cytosol)

6. 3-demethylubiquinone-9 3-o-methyltransferase, EC 2.1.1.64
   S-Adenosyl-L-methionine + 2-Octaprenyl-3-methyl-5-hydroxy-6-methoxy-1,4-benzoquinone → S-Adenosyl-homocysteine + H+ + Ubiquinone-8  (cytosol)

7. S-adenosyl-L-methionine:3-(all-trans-octaprenyl)benzene-1,2-diol 2-O-methyltransferase, EC 2.1.1.222
   S-Adenosyl-L-methionine + 2-Octaprenyl-6-hydroxyphenol → S-Adenosyl-homocysteine + H+ + 2-Octaprenyl-6-methoxyphenol  (cytosol)

8. all-trans-octaprenyl-diphosphate:4-hydroxybenzoate 3-octaprenyltransferase, EC 2.5.1.-, 2.5.1.39
   4-Hydroxybenzoate + Farnesylfarnesylgeraniol → PPi + H+ + 3-Octaprenyl-4-hydroxybenzoate  (cytosol)

9. 3-octaprenyl-4-hydroxybenzoate carboxy-lyase, EC 4.1.1.-
   H+ + 3-Octaprenyl-4-hydroxybenzoate → CO2 + 2-Octaprenylphenol  (cytosol)

Subsystem: Ubiquinone and other terpenoid-quinone biosynthesis